One subsystem of Path2Models BMID000000142032, a genome-scale metabolic model of Rhodobacter sphaeroides (strain ATCC 17025 / ATH 2.4.3): 28 reactions and 6 genes.
The model assigns no subsystems; reactions are grouped by the KEGG pathway of their KEGG reaction, so a group may be only a fragment of its pathway. Arrows are two-way because the pipeline did not curate directions.

1. demethylspheroidene O-methyltransferase, EC 2.1.1.-, 2.1.1.210
   H(+) + S-adenosyl-L-homocysteine + methoxyneurosporene <=> S-adenosyl-L-methionine + 1-hydroxyneurosporene  (intracellular)
   Genes: Rsph17025_2038

2. 1-hydroxy-1,2-dihydrolycopene:acceptor oxidoreductase, EC 1.3.99.27
   demethylspheroidene <=> 1-hydroxyneurosporene  (intracellular)
   Genes: Rsph17025_2040

3. lycopene hydro-lyase (1-hydroxy-1,2-dihydrolycopene-forming), EC 4.2.1.131
   H2O + neurosporene <=> 1-hydroxyneurosporene  (intracellular)
   Genes: Rsph17025_2041

4. S-adenosyl-L-methionine:demethylspheroidene O-methyltransferase, EC 2.1.1.210
   H(+) + S-adenosyl-L-homocysteine + spheroidene <=> S-adenosyl-L-methionine + demethylspheroidene  (intracellular)
   Genes: Rsph17025_2038

5. S-adenosyl-L-methionine:demethylspheroidene O-methyltransferase, EC 2.1.1.-, 2.1.1.210
   H(+) + S-adenosyl-L-homocysteine + spirilloxanthin <=> S-adenosyl-L-methionine + hydroxyspirilloxanthin  (intracellular)
   Genes: Rsph17025_2038

6. 1-hydroxy-1,2-dihydrolycopene:acceptor oxidoreductase, EC 1.3.99.27
   rhodovibrin <=> hydroxyspirilloxanthin  (intracellular)
   Genes: Rsph17025_2040

7. S-adenosyl-L-methionine:demethylspheroidene O-methyltransferase, EC 2.1.1.210
   H(+) + S-adenosyl-L-homocysteine + 3,4,3',4'-Tetrahydrospirilloxanthin <=> S-adenosyl-L-methionine + 3',4'-Dihydrorhodovibrin  (intracellular)
   Genes: Rsph17025_2038

8. lycopene hydro-lyase (1-hydroxy-1,2-dihydrolycopene-forming), EC 4.2.1.131
   H2O + 3,4-Dihydroanhydrorhodovibrin <=> 3',4'-Dihydrorhodovibrin  (intracellular)
   Genes: Rsph17025_2041

9. S-adenosyl-L-methionine:demethylspheroidene O-methyltransferase, EC 2.1.1.210
   H(+) + S-adenosyl-L-homocysteine + 3,4-Dihydroanhydrorhodovibrin <=> rhodopin + S-adenosyl-L-methionine  (intracellular)
   Genes: Rsph17025_2038

10. 1-hydroxy-1,2-dihydrolycopene:acceptor oxidoreductase, EC 1.3.99.27
   AH2 + (3E)-3,4-didehydrorhodopin <=> rhodopin + an oxidized electron acceptor  (intracellular)
   Genes: Rsph17025_2040

11. lycopene hydro-lyase (1-hydroxy-1,2-dihydrolycopene-forming), EC 4.2.1.131
   H2O + lycopene <=> rhodopin  (intracellular)
   Genes: Rsph17025_2041

12. 15-cis-phytoene:acceptor oxidoreductase, EC 1.3.99.-, 1.3.99.28, 1.3.99.29, 1.3.99.30, 1.3.99.31
   15-cis-phytoene + an oxidized electron acceptor <=> all-trans-phytofluene + AH2  (intracellular)
   Genes: Rsph17025_1024

13. 15-cis-phytoene:acceptor oxidoreductase, EC 1.3.5.5, 1.3.99.-, 1.3.99.28, 1.3.99.29, 1.3.99.30, 1.3.99.31
   all-trans-zeta-carotene + AH2 <=> all-trans-phytofluene + an oxidized electron acceptor  (intracellular)
   Genes: Rsph17025_1024

14. Neurosporene, hydrogen-donor:oxygen oxidoreductase, EC 1.3.5.6, 1.3.99.26, 1.3.99.30, 1.3.99.31
   2 H2O + lycopene + an oxidized electron acceptor <=> AH2 + dioxygen + neurosporene  (intracellular)
   Genes: Rsph17025_1024

15. zeta-Carotene, hydrogen-donor:oxygen oxidoreductase, EC 1.3.5.6, 1.3.99.26, 1.3.99.28, 1.3.99.30, 1.3.99.31
   2 H2O + an oxidized electron acceptor + neurosporene <=> all-trans-zeta-carotene + AH2 + dioxygen  (intracellular)
   Genes: Rsph17025_1024

16. R07538, EC 1.14.15.9
   H2O + Hydroxyspheroidenone <=> dioxygen + Hydroxyspheroidene  (intracellular)
   Genes: Rsph17025_1023

17. lycopene hydro-lyase (1-hydroxy-1,2-dihydrolycopene-forming), EC 4.2.1.131
   H2O + spheroidene <=> Hydroxyspheroidene  (intracellular)
   Genes: Rsph17025_2041

18. R07537, EC 1.14.15.9
   reduced ferredoxin + spheroidene + dioxygen <=> oxidized ferredoxin + H2O + spheroiden-2-one  (intracellular)
   Genes: Rsph17025_1023

19. lycopene hydro-lyase (1-hydroxy-1,2-dihydrolycopene-forming), EC 4.2.1.131
   H2O + spheroiden-2-one <=> Hydroxyspheroidenone  (intracellular)
   Genes: Rsph17025_2041

20. R07526, EC 1.-.-.-, 1.14.15.9
   reduced ferredoxin + dioxygen + 2-oxospirilloxanthin <=> oxidized ferredoxin + H2O + 2,2'-dioxospirilloxanthin  (intracellular)
   Genes: Rsph17025_1023

21. R07525, EC 1.-.-.-, 1.14.15.9
   reduced ferredoxin + dioxygen + spirilloxanthin <=> oxidized ferredoxin + H2O + 2-oxospirilloxanthin  (intracellular)
   Genes: Rsph17025_1023

22. S-adenosyl-L-methionine:demethylspheroidene O-methyltransferase, EC 2.1.1.-, 2.1.1.210
   H(+) + S-adenosyl-L-homocysteine + anhydrorhodovibrin <=> S-adenosyl-L-methionine + (3E)-3,4-didehydrorhodopin  (intracellular)
   Genes: Rsph17025_2038

23. lycopene hydro-lyase (1-hydroxy-1,2-dihydrolycopene-forming), EC 4.2.1.131
   H2O + anhydrorhodovibrin <=> rhodovibrin  (intracellular)
   Genes: Rsph17025_2041

24. lycopene hydro-lyase (1-hydroxy-1,2-dihydrolycopene-forming), EC 4.2.1.131
   gamma-carotene + H2O <=> 1'-Hydroxy-gamma-carotene  (intracellular)
   Genes: Rsph17025_2041

25. lycopene hydro-lyase (1-hydroxy-1,2-dihydrolycopene-forming), EC 4.2.1.131
   H2O + Chlorobactene <=> Hydroxychlorobactene  (intracellular)
   Genes: Rsph17025_2041

26. Geranylgeranyl-diphosphate:geranylgeranyl-diphosphate geranylgeranyltransferase, EC 2.5.1.32, 2.5.1.99
   2 Geranylgeranyl diphosphate <=> diphosphate(3-) + (1R,2R,3R)-prephytoene diphosphate  (intracellular)
   Genes: Rsph17025_1025

27. prephytoene diphosphate:geranylgeranyl-diphosphate geranylgeranyltransferase, EC 2.5.1.32
   diphosphate(3-) + 15-cis-phytoene <=> (1R,2R,3R)-prephytoene diphosphate  (intracellular)
   Genes: Rsph17025_1025

28. prephytoene diphosphate:geranylgeranyl-diphosphate geranylgeranyltransferase, EC 2.5.1.32, 2.5.1.99
   diphosphate(3-) + all-trans-phytoene <=> (1R,2R,3R)-prephytoene diphosphate  (intracellular)
   Genes: Rsph17025_1025

Genes: Rsph17025_2038, Rsph17025_1023, Rsph17025_2040, Rsph17025_2041, Rsph17025_1025, Rsph17025_1024

Subsystem: Carotenoid biosynthesis